Glycerophospholipid metabolism in Escherichia coli 5905 (part 1 of 2)
Subsystem of AGORA2 Escherichia coli 5905, a genome-scale metabolic model of Escherichia coli 5905, version 2.01. It holds 205 reactions and 79 genes.

1. 2-Acyl-1-(1-alkenyl)-sn-glycero-3-phosphate hydrolase (AAGPH)
   2-Acyl-1-(1-Alkenyl)-Sn-Glycero-3-Phosphate + H2O ⇌ 1-Alkenyl-2-acylglycerol + 2 H+ + phosphate  (cytosol)
   Genes: WP_001302045.1

2. CDPcholine:1-alkenyl-2-acylglycerol cholinephosphotransferase (AAGCPT)
   1-Alkenyl-2-acylglycerol + CDPcholine ⇌ Choline plasmalogen + CMP + H+  (cytosol)
   Genes: WP_001295633.1

3. Acetyl-CoA:1-alkyl-sn-glycero-3-phosphate 2-O-acetyltransferase (AGPAT)
   1-alkyl-sn-glycerol 3-phosphate(1-) + Acetyl-CoA + H+ ⇌ 2-Acetyl-1-alkyl-sn-glycero-3-phosphate + CoA  (cytosol)
   Genes: BE22_RS13070 or WP_000989419.1

4. 14-methyl-hexa-decanoyl-ACP[acyl-carrier-protein] transferase (AIHPDCOATA), EC 2.3.1.180
   14-methyl-hexa-decanoyl-ACP + CoA ⇌ acyl carrier protein + fa12coa,Anteiso-C17:0 CoA Anteisoheptadecanoyl-CoA  (cytosol)
   Genes: BE22_RS30490 or BE22_RS17615 or BE22_RS18210

5. 2-methylbutanoyl-CoA[acyl-carrier-protein] transferase (2MBCOATA), EC 2.3.1.180
   2-methylbutanoyl-CoA(4-) + acyl carrier protein ⇌ 2-methylbutanoyl-ACP,2-methylbutyryl-ACP + CoA  (cytosol)
   Genes: BE22_RS30490 or BE22_RS17615 or BE22_RS18210

6. 12-methyl-tetra-decanoyl-ACP[acyl-carrier-protein] transferase (AIPDCOATA), EC 2.3.1.180
   12-methyl-tetra-decanoyl-ACP + CoA ⇌ acyl carrier protein + fa4coa,Anteiso-C15:0 CoA Anteisopentadecanoyl-CoA  (cytosol)
   Genes: BE22_RS30490 or BE22_RS18210 or BE22_RS17615

7. 2-methylpropionyl-CoA[acyl-carrier-protein] transferase (IBCOATA), EC 2.3.1.180
   acyl carrier protein + isobutyryl-CoA(4-) ⇌ 2-methylpropionyl-ACP,isobutyryl-ACP + CoA  (cytosol)
   Genes: BE22_RS30490 or BE22_RS17615 or BE22_RS18210

8. 14-methyl-pentadecanoyl-ACP[acyl-carrier-protein] transferase (IHDCOATA), EC 2.3.1.180
   14-methyl-pentadecanoyl-ACP + CoA ⇌ acyl carrier protein + fa6coa,Iso-C16:0 CoA Isohexadecanoyl-CoA  (cytosol)
   Genes: BE22_RS18210 or BE22_RS17615 or BE22_RS30490

9. 15-methyl-hexa-decanoyl-ACP[acyl-carrier-protein] transferase (IHPDCOATA), EC 2.3.1.180
   15-methyl-hexa-decanoyl-ACP + CoA ⇌ acyl carrier protein + fa11coa, Iso-C17:0 CoA Isoheptadecanoyl-CoA  (cytosol)
   Genes: BE22_RS30490 or BE22_RS17615 or BE22_RS18210

10. 13-methyl-tetra-decanoyl-ACP[acyl-carrier-protein] transferase (IPDCOATA), EC 2.3.1.180
   13-methyl-tetra-decanoyl-ACP + CoA ⇌ acyl carrier protein + fa3coa,Iso-C15:0 CoA Isopentadecanoyl-CoA  (cytosol)
   Genes: BE22_RS30490 or BE22_RS18210 or BE22_RS17615

11. 12-methyl-tridecanoyl-ACP[acyl-carrier-protein] transferase (ITDCOATA), EC 2.3.1.180
   12-methyl-tridecanoyl-ACP + CoA ⇌ acyl carrier protein + fa1coa,Iso-C14:0 CoA Isotetradecanoyl-CoA  (cytosol)
   Genes: BE22_RS18210 or BE22_RS17615 or BE22_RS30490

12. 3-methylbutanoyl-CoA[acyl-carrier-protein] transferase (IVCOATA), EC 2.3.1.180
   acyl carrier protein + Isovaleryl-CoA ⇌ 3-methylbutanoyl-ACP,isovaleryl-ACP + CoA  (cytosol)
   Genes: BE22_RS17615 or BE22_RS18210 or BE22_RS30490

13. hexadecanoyl-ACP[acyl-carrier-protein] transferase (PMTCOATA), EC 2.3.1.180
   CoA + Palmitoyl-ACP (n-C16:0ACP) ⇌ acyl carrier protein + Palmitoyl-CoA (n-C16:0CoA)  (cytosol)
   Genes: BE22_RS17615 or BE22_RS18210 or BE22_RS30490

14. stearyl-ACP[acyl-carrier-protein] transferase (STCOATA), EC 2.3.1.180
   CoA + Octadecanoyl-ACP (n-C18:0ACP) ⇌ acyl carrier protein + Stearoyl-CoA (n-C18:0CoA)  (cytosol)
   Genes: BE22_RS30490 or BE22_RS17615 or BE22_RS18210

15. tetradecanoyl-ACP[acyl-carrier-protein] transferase (TDCOATA), EC 2.3.1.180
   CoA + Myristoyl-ACP (n-C14:0ACP) ⇌ acyl carrier protein + Tetradecanoyl-CoA (n-C14:0CoA)  (cytosol)
   Genes: BE22_RS30490 or BE22_RS17615 or BE22_RS18210

16. myristoyl-1-acylglycerol-3-phosphate O-acyltransferase (ACOAAGPAT140), EC 2.3.1.51
   1-tetradecanoyl-sn-glycerol 3-phosphate + Tetradecanoyl-CoA (n-C14:0CoA) → CoA + 1,2-ditetradecanoyl-sn-glycerol 3-phosphate  (cytosol)
   Genes: WP_000965712.1 or BE22_RS05865 or WP_001412666.1

17. CDP-diacylglycerol synthetase (n-C14:0) (DASYN140), EC 2.7.7.41
   CTP + H+ + 1,2-ditetradecanoyl-sn-glycerol 3-phosphate → CDP-1,2-ditetradecanoylglycerol + Diphosphate  (cytosol)
   Genes: BE22_RS15530 or WP_000890958.1 or WP_000922446.1 or BE22_RS23460

18. CDP-Diacylglycerol pyrophostatase (n-C14:0) (CDAPPA140), EC 3.6.1.26
   CDP-1,2-ditetradecanoylglycerol + H2O → CMP + 2 H+ + 1,2-ditetradecanoyl-sn-glycerol 3-phosphate  (cytosol)
   Genes: BE22_RS25565 or WP_000708998.1

19. Phosphatidylglycerol synthase (n-C14:0) (PGSA140), EC 2.7.8.5
   CDP-1,2-ditetradecanoylglycerol + Glycerol 3-phosphate → CMP + H+ + Phosphatidylglycerophosphate (ditetradecanoyl, n-C14:0)  (cytosol)
   Genes: BE22_RS15535 or BE22_RS12235 or WP_001160187.1

20. phosphatidylglycerol phosphate phosphatase (n-C14:0) (PGPP140), EC 3.1.3.27
   H2O + Phosphatidylglycerophosphate (ditetradecanoyl, n-C14:0) → Phosphatidylglycerol (ditetradecanoyl, n-C14:0) + phosphate  (cytosol)
   Genes: (WP_000154043.1 or BE22_RS21860) or (WP_001256538.1 or BE22_RS15930)

21. myristoyl-cardiolipin synthase (CLPNS140), EC 2.7.8.-
   2 Phosphatidylglycerol (ditetradecanoyl, n-C14:0) ⇌ cardiolipin (tetratetradecanoyl, n-C14:0) + Glycerol  (cytosol)
   Genes: BE22_RS16600 or BE22_RS19870

22. palmitoyl-cardiolipin synthase (CLPNS160), EC 2.7.8.-
   2 Phosphatidylglycerol (dihexadecanoyl, n-C16:0) ⇌ cardiolipin (tetrahexadecanoyl, n-C16:0) + Glycerol  (cytosol)
   Genes: BE22_RS19870 or BE22_RS16600

23. stearoyl-cardiolipin synthase (CLPNS180), EC 2.7.8.-
   2 Phosphatidylglycerol (dioctadecanoyl, n-C18:0) ⇌ cardiolipin (tetraoctadecanoyl, n-C18:0) + Glycerol  (cytosol)
   Genes: BE22_RS19870 or BE22_RS16600

24. anteisopentadecanoyl-cardiolipin synthase (CLPNSAI15), EC 2.7.8.-
   2 Phosphatidylglycerol (12-methyl-tetradecanoyl, anteiso-C15) ⇌ cardiolipin (12-methyl-tetradecanoyl, anteiso-C15) + Glycerol  (cytosol)
   Genes: BE22_RS16600 or BE22_RS19870

25. anteisoheptadecanoyl-cardiolipin synthase (CLPNSAI17), EC 2.7.8.-
   2 Phosphatidylglycerol (14-methyl-hexadecanoyl, anteiso-C17) ⇌ cardiolipin (14-methyl-hexadecanoyl, anteiso-C17) + Glycerol  (cytosol)
   Genes: BE22_RS19870 or BE22_RS16600

26. isotetradecanoyl-cardiolipin synthase (CLPNSI14), EC 2.7.8.-
   2 Phosphatidylglycerol (12-methyltridecanoyl, iso-C14) ⇌ cardiolipin (12-methyl-tridecanoyl, iso-C14) + Glycerol  (cytosol)
   Genes: BE22_RS16600 or BE22_RS19870

27. isopentadecanoyl-cardiolipin synthase (CLPNSI15), EC 2.7.8.-
   2 Phosphatidylglycerol (13-methyltetradecanoyl, iso-C15) ⇌ cardiolipin (13-methyl-tetradecanoyl, iso-C15) + Glycerol  (cytosol)
   Genes: BE22_RS19870 or BE22_RS16600

28. isohexadecanoyl-cardiolipin synthase (CLPNSI16), EC 2.7.8.-
   2 Phosphatidylglycerol (14-methylpentadecanoyl, iso-C16) ⇌ cardiolipin (14-methyl-pentadecanoyl, iso-C16) + Glycerol  (cytosol)
   Genes: BE22_RS19870 or BE22_RS16600

29. isoheptadecanoyl-cardiolipin synthase (CLPNSI17), EC 2.7.8.-
   2 Phosphatidylglycerol (15-methyl-hexadecanoyl, iso-C17) ⇌ cardiolipin (15-methyl-hexadecanoyl, iso-C17) + Glycerol  (cytosol)
   Genes: BE22_RS19870 or BE22_RS16600

30. Glycerol dehydrogenase (GLYCDx), EC 1.1.1.6
   Glycerol + NAD+ → glycerone + H+ + NADH  (cytosol)
   Genes: (BE22_RS21030 or WP_000374012.1 or BE22_RS01315) or (BE22_RS21030 or WP_000374012.1 or BE22_RS01315)

31. Glycerol Kinase (GLYK), EC 2.7.1.30
   ATP + Glycerol → ADP + Glycerol 3-phosphate + H+  (cytosol)
   Genes: BE22_RS25605 or WP_000136788.1

32. glycerol-3-phosphate acyltransferase (C12:0) (G3PAT120), EC 2.3.1.15
   Dodecanoyl-ACP (n-C12:0ACP) + Glycerol 3-phosphate → 1-acyl-sn-glycerol 3-phosphate(2-) + acyl carrier protein  (cytosol)
   Genes: (WP_001272796.1 or BE22_RS00825) or (BE22_RS05675 and BE22_RS17625)

33. 1-tetradecanoyl-sn-glycerol 3-phosphate O-acyltransferase (n-C12:0) (AGPAT120), EC 2.3.1.51
   1-acyl-sn-glycerol 3-phosphate(2-) + Dodecanoyl-ACP (n-C12:0ACP) → acyl carrier protein + 1,2-didodecanoyl-sn-glycerol 3-phosphate  (cytosol)
   Genes: WP_001412666.1 or BE22_RS05865 or WP_000965712.1

34. CDP-diacylglycerol synthetase (n-C12:0) (DASYN120), EC 2.7.7.41
   CTP + H+ + 1,2-didodecanoyl-sn-glycerol 3-phosphate → CDP-1,2-didodecanoylglycerol + Diphosphate  (cytosol)
   Genes: WP_000922446.1 or BE22_RS15530 or WP_000890958.1 or BE22_RS23460

35. CDP-Diacylglycerol pyrophostatase (n-C12:0) (CDAPPA120), EC 3.6.1.26
   CDP-1,2-didodecanoylglycerol + H2O → CMP + 2 H+ + 1,2-didodecanoyl-sn-glycerol 3-phosphate  (cytosol)
   Genes: WP_000708998.1 or BE22_RS25565

36. Phosphatidylglycerol synthase (n-C12:0) (PGSA120), EC 2.7.8.5
   CDP-1,2-didodecanoylglycerol + Glycerol 3-phosphate → CMP + H+ + Phosphatidylglycerophosphate (didodecanoyl, n-C12:0)  (cytosol)
   Genes: BE22_RS15535 or WP_001160187.1 or BE22_RS12235

37. phosphatidylglycerol phosphate phosphatase (n-C14:0) (PGPP120), EC 3.1.3.27
   H2O + Phosphatidylglycerophosphate (didodecanoyl, n-C12:0) → Phosphatidylglycerol (didodecanoyl, n-C12:0) + phosphate  (cytosol)
   Genes: (WP_000154043.1 or BE22_RS21860) or (WP_001256538.1 or BE22_RS15930)

38. Phosphatidylserine syntase (n-C12:0) (PSSA120), EC 2.7.8.8
   CDP-1,2-didodecanoylglycerol + L-serine → CMP + H+ + phosphatidylserine (didodecanoyl, n-C12:0)  (cytosol)
   Genes: BE22_RS08255

39. Phosphatidylserine decarboxylase (n-C12:0) (PSD120), EC 4.1.1.65
   H+ + phosphatidylserine (didodecanoyl, n-C12:0) → CO2 + phosphatidylethanolamine (didodecanoyl, n-C12:0)  (cytosol)
   Genes: BE22_RS00225

40. Lysophospholipase L1 (2-acylglycerophosphotidate, n-C12:0) (LPLIPAL1A120), EC 3.1.1.5
   1-acyl-sn-glycerol 3-phosphate(2-) + H2O → laurate + Glycerol 3-phosphate + H+  (cytosol)
   Genes: WP_000487652.1 or BE22_RS01730

41. glycerol-3-phosphate acyltransferase (C14:0) (G3PAT140), EC 2.3.1.15
   Glycerol 3-phosphate + Myristoyl-ACP (n-C14:0ACP) → 1-tetradecanoyl-sn-glycerol 3-phosphate + acyl carrier protein  (cytosol)
   Genes: (BE22_RS00825 or WP_001272796.1) or (BE22_RS05675 and BE22_RS17625)

42. 1-tetradecanoyl-sn-glycerol 3-phosphate O-acyltransferase (n-C14:0) (AGPAT140), EC 2.3.1.51
   1-tetradecanoyl-sn-glycerol 3-phosphate + Myristoyl-ACP (n-C14:0ACP) → acyl carrier protein + 1,2-ditetradecanoyl-sn-glycerol 3-phosphate  (cytosol)
   Genes: WP_001412666.1 or BE22_RS05865 or WP_000965712.1

43. Lysophospholipase L1 (2-acylglycerophosphotidate, n-C14:0) (LPLIPAL1A140), EC 3.1.1.5
   1-tetradecanoyl-sn-glycerol 3-phosphate + H2O → Glycerol 3-phosphate + H+ + tetradecanoate (n-C14:0)  (cytosol)
   Genes: BE22_RS01730 or WP_000487652.1

44. glycerol-3-phosphate acyltransferase (C14:1) (G3PAT141), EC 2.3.1.15
   Glycerol 3-phosphate + cis-tetradec-7-enoyl-[acyl-carrier protein] (n-C14:1) → 1-tetradec-7-enoyl-sn-glycerol 3-phosphate + acyl carrier protein  (cytosol)
   Genes: (WP_001272796.1 or BE22_RS00825) or (BE22_RS17625 and BE22_RS05675)

45. 1-tetradec-7-enoyl-sn-glycerol 3-phosphate O-acyltransferase (n-C14:1) (AGPAT141), EC 2.3.1.51
   1-tetradec-7-enoyl-sn-glycerol 3-phosphate + cis-tetradec-7-enoyl-[acyl-carrier protein] (n-C14:1) → acyl carrier protein + 1,2-ditetradec-7-enoyl-sn-glycerol 3-phosphate  (cytosol)
   Genes: WP_001412666.1 or BE22_RS05865 or WP_000965712.1

46. CDP-diacylglycerol synthetase (n-C14:1) (DASYN141), EC 2.7.7.41
   CTP + H+ + 1,2-ditetradec-7-enoyl-sn-glycerol 3-phosphate → CDP-1,2-ditetradec-7-enoylglycerol + Diphosphate  (cytosol)
   Genes: WP_000922446.1 or BE22_RS15530 or WP_000890958.1 or BE22_RS23460

47. CDP-Diacylglycerol pyrophostatase (n-C14:1) (CDAPPA141), EC 3.6.1.26
   CDP-1,2-ditetradec-7-enoylglycerol + H2O → CMP + 2 H+ + 1,2-ditetradec-7-enoyl-sn-glycerol 3-phosphate  (cytosol)
   Genes: BE22_RS25565 or WP_000708998.1

48. Phosphatidylglycerol synthase (n-C14:1) (PGSA141), EC 2.7.8.5
   CDP-1,2-ditetradec-7-enoylglycerol + Glycerol 3-phosphate → CMP + H+ + Phosphatidylglycerophosphate (ditetradec-7-enoyl, n-C14:1)  (cytosol)
   Genes: BE22_RS12235 or WP_001160187.1 or BE22_RS15535

49. phosphatidylglycerol phosphate phosphatase (n-C14:1) (PGPP141), EC 3.1.3.27
   H2O + Phosphatidylglycerophosphate (ditetradec-7-enoyl, n-C14:1) → Phosphatidylglycerol (ditetradec-7-enoyl, n-C14:1) + phosphate  (cytosol)
   Genes: (BE22_RS21860 or WP_000154043.1) or (BE22_RS15930 or WP_001256538.1)

50. Phosphatidylserine syntase (n-C14:1) (PSSA141), EC 2.7.8.8
   CDP-1,2-ditetradec-7-enoylglycerol + L-serine → CMP + H+ + phosphatidylserine (ditetradec-7-enoyl, n-C14:1)  (cytosol)
   Genes: BE22_RS08255

51. Phosphatidylserine decarboxylase (n-C14:1) (PSD141), EC 4.1.1.65
   H+ + phosphatidylserine (ditetradec-7-enoyl, n-C14:1) → CO2 + phosphatidylethanolamine (ditetradec-7-enoyl, n-C14:1)  (cytosol)
   Genes: BE22_RS00225

52. Lysophospholipase L1 (2-acylglycerophosphotidate, n-C14:1) (LPLIPAL1A141), EC 3.1.1.5
   1-tetradec-7-enoyl-sn-glycerol 3-phosphate + H2O → Glycerol 3-phosphate + H+ + tetradecenoate (n-C14:1)  (cytosol)
   Genes: BE22_RS01730 or WP_000487652.1

53. glycerol-3-phosphate acyltransferase (C16:0) (G3PAT160), EC 2.3.1.15
   Glycerol 3-phosphate + Palmitoyl-ACP (n-C16:0ACP) → 1-hexadecanoyl-sn-glycerol 3-phosphate + acyl carrier protein  (cytosol)
   Genes: (WP_001272796.1 or BE22_RS00825) or (BE22_RS17625 and BE22_RS05675)

54. palmitoyl-1-acylglycerol-3-phosphate O-acyltransferase (ACOAAGPAT160), EC 2.3.1.51
   1-hexadecanoyl-sn-glycerol 3-phosphate + Palmitoyl-CoA (n-C16:0CoA) → CoA + 1,2-dihexadecanoyl-sn-glycerol 3-phosphate  (cytosol)
   Genes: WP_000965712.1 or WP_001412666.1 or BE22_RS05865

55. CDP-diacylglycerol synthetase (n-C16:0) (DASYN160), EC 2.7.7.41
   CTP + H+ + 1,2-dihexadecanoyl-sn-glycerol 3-phosphate → CDP-1,2-dihexadecanoylglycerol + Diphosphate  (cytosol)
   Genes: BE22_RS23460 or WP_000922446.1 or BE22_RS15530 or WP_000890958.1

56. CDP-Diacylglycerol pyrophostatase (n-C16:0) (CDAPPA160), EC 3.6.1.26
   CDP-1,2-dihexadecanoylglycerol + H2O → CMP + 2 H+ + 1,2-dihexadecanoyl-sn-glycerol 3-phosphate  (cytosol)
   Genes: BE22_RS25565 or WP_000708998.1

57. Phosphatidylglycerol synthase (n-C16:0) (PGSA160), EC 2.7.8.5
   CDP-1,2-dihexadecanoylglycerol + Glycerol 3-phosphate → CMP + H+ + Phosphatidylglycerophosphate (dihexadecanoyl, n-C16:0)  (cytosol)
   Genes: BE22_RS12235 or WP_001160187.1 or BE22_RS15535

58. phosphatidylglycerol phosphate phosphatase (n-C16:0) (PGPP160), EC 3.1.3.27
   H2O + Phosphatidylglycerophosphate (dihexadecanoyl, n-C16:0) → Phosphatidylglycerol (dihexadecanoyl, n-C16:0) + phosphate  (cytosol)
   Genes: (WP_000154043.1 or BE22_RS21860) or (WP_001256538.1 or BE22_RS15930)

59. Phosphatidylserine syntase (n-C16:0) (PSSA160), EC 2.7.8.8
   CDP-1,2-dihexadecanoylglycerol + L-serine → CMP + H+ + phosphatidylserine (dihexadecanoyl, n-C16:0)  (cytosol)
   Genes: BE22_RS08255

60. Phosphatidylserine decarboxylase (n-C16:0) (PSD160), EC 4.1.1.65
   H+ + phosphatidylserine (dihexadecanoyl, n-C16:0) → CO2 + phosphatidylethanolamine (dihexadecanoyl, n-C16:0)  (cytosol)
   Genes: BE22_RS00225

61. 1-hexadecanoyl-sn-glycerol 3-phosphate O-acyltransferase (n-C16:0) (AGPAT160), EC 2.3.1.51
   1-hexadecanoyl-sn-glycerol 3-phosphate + Palmitoyl-ACP (n-C16:0ACP) → acyl carrier protein + 1,2-dihexadecanoyl-sn-glycerol 3-phosphate  (cytosol)
   Genes: WP_000965712.1 or BE22_RS05865 or WP_001412666.1

62. Lysophospholipase L1 (2-acylglycerophosphotidate, n-C16:0) (LPLIPAL1A160), EC 3.1.1.5
   1-hexadecanoyl-sn-glycerol 3-phosphate + H2O → Glycerol 3-phosphate + H+ + Hexadecanoate (n-C16:0)  (cytosol)
   Genes: WP_000487652.1 or BE22_RS01730

63. glycerol-3-phosphate acyltransferase (C16:1) (G3PAT161), EC 2.3.1.15
   Glycerol 3-phosphate + cis-hexadec-9-enoyl-[acyl-carrier protein] (n-C16:1) → 1-hexadec-9-enoyl-sn-glycerol 3-phosphate + acyl carrier protein  (cytosol)
   Genes: (BE22_RS00825 or WP_001272796.1) or (BE22_RS17625 and BE22_RS05675)

64. 1-hexadec-7-enoyl-sn-glycerol 3-phosphate O-acyltransferase (n-C16:1) (AGPAT161), EC 2.3.1.51
   1-hexadec-9-enoyl-sn-glycerol 3-phosphate + cis-hexadec-9-enoyl-[acyl-carrier protein] (n-C16:1) → acyl carrier protein + 1,2-dihexadec-9-enoyl-sn-glycerol 3-phosphate  (cytosol)
   Genes: WP_001412666.1 or BE22_RS05865 or WP_000965712.1

65. CDP-diacylglycerol synthetase (n-C16:1) (DASYN161), EC 2.7.7.41
   CTP + H+ + 1,2-dihexadec-9-enoyl-sn-glycerol 3-phosphate → CDP-1,2-dihexadec-9-enoylglycerol + Diphosphate  (cytosol)
   Genes: WP_000890958.1 or BE22_RS15530 or WP_000922446.1 or BE22_RS23460

66. CDP-Diacylglycerol pyrophostatase (n-C16:1) (CDAPPA161), EC 3.6.1.26
   CDP-1,2-dihexadec-9-enoylglycerol + H2O → CMP + 2 H+ + 1,2-dihexadec-9-enoyl-sn-glycerol 3-phosphate  (cytosol)
   Genes: WP_000708998.1 or BE22_RS25565

67. Phosphatidylglycerol synthase (n-C16:1) (PGSA161), EC 2.7.8.5
   CDP-1,2-dihexadec-9-enoylglycerol + Glycerol 3-phosphate → CMP + H+ + Phosphatidylglycerophosphate (dihexadec-9-enoyl, n-C16:1)  (cytosol)
   Genes: BE22_RS12235 or WP_001160187.1 or BE22_RS15535

68. phosphatidylglycerol phosphate phosphatase (n-C16:1) (PGPP161), EC 3.1.3.27
   H2O + Phosphatidylglycerophosphate (dihexadec-9-enoyl, n-C16:1) → Phosphatidylglycerol (dihexadec-9-enoyl, n-C16:1) + phosphate  (cytosol)
   Genes: (WP_000154043.1 or BE22_RS21860) or (WP_001256538.1 or BE22_RS15930)

69. Phosphatidylserine syntase (n-C16:1) (PSSA161), EC 2.7.8.8
   CDP-1,2-dihexadec-9-enoylglycerol + L-serine → CMP + H+ + phosphatidylserine (dihexadec-9-enoyl, n-C16:1)  (cytosol)
   Genes: BE22_RS08255

70. Phosphatidylserine decarboxylase (n-C16:1) (PSD161), EC 4.1.1.65
   H+ + phosphatidylserine (dihexadec-9-enoyl, n-C16:1) → CO2 + phosphatidylethanolamine (dihexadec-9enoyl, n-C16:1)  (cytosol)
   Genes: BE22_RS00225

71. Lysophospholipase L1 (2-acylglycerophosphotidate, n-C16:1) (LPLIPAL1A161), EC 3.1.1.5
   1-hexadec-9-enoyl-sn-glycerol 3-phosphate + H2O → Glycerol 3-phosphate + H+ + Hexadecenoate (n-C16:1)  (cytosol)
   Genes: BE22_RS01730 or WP_000487652.1

72. glycerol-3-phosphate acyltransferase (C18:0) (G3PAT180), EC 2.3.1.15
   Glycerol 3-phosphate + Octadecanoyl-ACP (n-C18:0ACP) → 1-octadecanoyl-sn-glycerol 3-phosphate + acyl carrier protein  (cytosol)
   Genes: (WP_001272796.1 or BE22_RS00825) or (BE22_RS17625 and BE22_RS05675)

73. stearoyl-1-acylglycerol-3-phosphate O-acyltransferase (ACOAAGPAT180), EC 2.3.1.51
   1-octadecanoyl-sn-glycerol 3-phosphate + Stearoyl-CoA (n-C18:0CoA) → CoA + 1,2-dioctadecanoyl-sn-glycerol 3-phosphate  (cytosol)
   Genes: WP_000965712.1 or WP_001412666.1 or BE22_RS05865

74. CDP-diacylglycerol synthetase (n-C18:0) (DASYN180), EC 2.7.7.41
   CTP + H+ + 1,2-dioctadecanoyl-sn-glycerol 3-phosphate → CDP-1,2-dioctadecanoylglycerol + Diphosphate  (cytosol)
   Genes: WP_000922446.1 or BE22_RS15530 or WP_000890958.1 or BE22_RS23460

75. CDP-Diacylglycerol pyrophostatase (n-C18:0) (CDAPPA180), EC 3.6.1.26
   CDP-1,2-dioctadecanoylglycerol + H2O → CMP + 2 H+ + 1,2-dioctadecanoyl-sn-glycerol 3-phosphate  (cytosol)
   Genes: WP_000708998.1 or BE22_RS25565

76. Phosphatidylglycerol synthase (n-C18:0) (PGSA180), EC 2.7.8.5
   CDP-1,2-dioctadecanoylglycerol + Glycerol 3-phosphate → CMP + H+ + Phosphatidylglycerophosphate (dioctadecanoyl, n-C18:0)  (cytosol)
   Genes: BE22_RS12235 or WP_001160187.1 or BE22_RS15535

77. phosphatidylglycerol phosphate phosphatase (n-C18:0) (PGPP180), EC 3.1.3.27
   H2O + Phosphatidylglycerophosphate (dioctadecanoyl, n-C18:0) → Phosphatidylglycerol (dioctadecanoyl, n-C18:0) + phosphate  (cytosol)
   Genes: (WP_000154043.1 or BE22_RS21860) or (BE22_RS15930 or WP_001256538.1)

78. Phosphatidylserine syntase (n-C18:0) (PSSA180), EC 2.7.8.8
   CDP-1,2-dioctadecanoylglycerol + L-serine → CMP + H+ + phosphatidylserine (dioctadecanoyl, n-C18:0)  (cytosol)
   Genes: BE22_RS08255

79. Phosphatidylserine decarboxylase (n-C18:0) (PSD180), EC 4.1.1.65
   H+ + phosphatidylserine (dioctadecanoyl, n-C18:0) → CO2 + phosphatidylethanolamine (dioctadecanoyl, n-C18:0)  (cytosol)
   Genes: BE22_RS00225

80. 1-octadecanoyl-sn-glycerol 3-phosphate O-acyltransferase (n-C18:0) (AGPAT180), EC 2.3.1.51
   1-octadecanoyl-sn-glycerol 3-phosphate + Octadecanoyl-ACP (n-C18:0ACP) → acyl carrier protein + 1,2-dioctadecanoyl-sn-glycerol 3-phosphate  (cytosol)
   Genes: WP_000965712.1 or BE22_RS05865 or WP_001412666.1

81. Lysophospholipase L1 (2-acylglycerophosphotidate, n-C18:0) (LPLIPAL1A180), EC 3.1.1.5
   1-octadecanoyl-sn-glycerol 3-phosphate + H2O → Glycerol 3-phosphate + H+ + octadecanoate (n-C18:0)  (cytosol)
   Genes: BE22_RS01730 or WP_000487652.1

82. glycerol-3-phosphate acyltransferase (C18:1) (G3PAT181), EC 2.3.1.15
   Glycerol 3-phosphate + cis-octadec-11-enoyl-[acyl-carrier protein] (n-C18:1) → 1-octadec-11-enoyl-sn-glycerol 3-phosphate + acyl carrier protein  (cytosol)
   Genes: (WP_001272796.1 or BE22_RS00825) or (BE22_RS17625 and BE22_RS05675)

83. 1-octadec-7-enoyl-sn-glycerol 3-phosphate O-acyltransferase (n-C18:1) (AGPAT181), EC 2.3.1.51
   1-octadec-11-enoyl-sn-glycerol 3-phosphate + cis-octadec-11-enoyl-[acyl-carrier protein] (n-C18:1) → acyl carrier protein + 1,2-dioctadec-11-enoyl-sn-glycerol 3-phosphate  (cytosol)
   Genes: WP_001412666.1 or BE22_RS05865 or WP_000965712.1

84. CDP-diacylglycerol synthetase (n-C18:1) (DASYN181), EC 2.7.7.41
   CTP + H+ + 1,2-dioctadec-11-enoyl-sn-glycerol 3-phosphate → CDP-1,2-dioctadec-11-enoylglycerol + Diphosphate  (cytosol)
   Genes: BE22_RS23460 or BE22_RS15530 or WP_000890958.1 or WP_000922446.1

85. CDP-Diacylglycerol pyrophostatase (n-C18:1) (CDAPPA181), EC 3.6.1.26
   CDP-1,2-dioctadec-11-enoylglycerol + H2O → CMP + 2 H+ + 1,2-dioctadec-11-enoyl-sn-glycerol 3-phosphate  (cytosol)
   Genes: WP_000708998.1 or BE22_RS25565

86. Phosphatidylglycerol synthase (n-C18:1) (PGSA181), EC 2.7.8.5
   CDP-1,2-dioctadec-11-enoylglycerol + Glycerol 3-phosphate → CMP + H+ + Phosphatidylglycerophosphate (dioctadec-11-enoyl, n-C18:1)  (cytosol)
   Genes: BE22_RS12235 or WP_001160187.1 or BE22_RS15535

87. phosphatidylglycerol phosphate phosphatase (n-C18:1) (PGPP181), EC 3.1.3.27
   H2O + Phosphatidylglycerophosphate (dioctadec-11-enoyl, n-C18:1) → Phosphatidylglycerol (dioctadec-11-enoyl, n-C18:1) + phosphate  (cytosol)
   Genes: (WP_000154043.1 or BE22_RS21860) or (WP_001256538.1 or BE22_RS15930)

88. Phosphatidylserine syntase (n-C18:1) (PSSA181), EC 2.7.8.8
   CDP-1,2-dioctadec-11-enoylglycerol + L-serine → CMP + H+ + phosphatidylserine (dioctadec-11-enoyl, n-C18:1)  (cytosol)
   Genes: BE22_RS08255

89. Phosphatidylserine decarboxylase (n-C18:1) (PSD181), EC 4.1.1.65
   H+ + phosphatidylserine (dioctadec-11-enoyl, n-C18:1) → CO2 + phosphatidylethanolamine (dioctadec-11-enoyl, n-C18:1)  (cytosol)
   Genes: BE22_RS00225

90. Lysophospholipase L1 (2-acylglycerophosphotidate, n-C18:1) (LPLIPAL1A181), EC 3.1.1.5
   1-octadec-11-enoyl-sn-glycerol 3-phosphate + H2O → Glycerol 3-phosphate + H+ + octadecenoate (n-C18:1)  (cytosol)
   Genes: WP_000487652.1 or BE22_RS01730

91. anteisopentadecanoyl-glycerol-3-phosphate O-acyltransferase (G3PATAI15), EC 2.3.1.15
   fa4coa,Anteiso-C15:0 CoA Anteisopentadecanoyl-CoA + Glycerol 3-phosphate + H+ → 1-anteisopentadecanoyl-sn-glycerol 3-phosphate (12-methyl-tetradecanoyl, anteiso-C15) + CoA  (cytosol)
   Genes: (BE22_RS00825 or WP_001272796.1) or (BE22_RS05675 and BE22_RS17625)

92. anteisopentadecanoyl-1-acylglycerol-3-phosphate O-acyltransferase (ACOAAGPATAI15), EC 2.3.1.51
   1-anteisopentadecanoyl-sn-glycerol 3-phosphate (12-methyl-tetradecanoyl, anteiso-C15) + fa4coa,Anteiso-C15:0 CoA Anteisopentadecanoyl-CoA → CoA + H+ + 1,2-dianteisopentadecanoyl-sn-glycerol 3-phosphate (12-methyl-tetradecanoyl, anteiso-C15)  (cytosol)
   Genes: WP_001412666.1 or BE22_RS05865 or WP_000965712.1

93. anteisopentadecanoyl-phosphatidate cytidylyltransferase (DASYNAI15), EC 2.7.7.41
   CTP + H+ + 1,2-dianteisopentadecanoyl-sn-glycerol 3-phosphate (12-methyl-tetradecanoyl, anteiso-C15) → CDP-1,2-dianteisopentadecanoylglycerol (12-methyl-tetradecanoyl, anteiso-C15) + Diphosphate  (cytosol)
   Genes: BE22_RS15530 or WP_000890958.1 or WP_000922446.1 or BE22_RS23460

94. anteisopentadecanoyl-CDPdiacylglycerolsn-glycerol-3-phosphate 3-phosphatidyltransferase (PGSAAI15), EC 2.7.8.5
   CDP-1,2-dianteisopentadecanoylglycerol (12-methyl-tetradecanoyl, anteiso-C15) + Glycerol 3-phosphate → CMP + H+ + Phosphatidylglycerophosphate (12-methyl-tetradecanoyl, anteiso-C15)  (cytosol)
   Genes: BE22_RS12235 or WP_001160187.1 or BE22_RS15535

95. anteisopentadecanoyl-Phosphatidylglycerophosphate phosphohydrolase (PGPPAI15), EC 3.1.3.27
   H2O + Phosphatidylglycerophosphate (12-methyl-tetradecanoyl, anteiso-C15) → Phosphatidylglycerol (12-methyl-tetradecanoyl, anteiso-C15) + phosphate  (cytosol)
   Genes: (BE22_RS21860 or WP_000154043.1) or (WP_001256538.1 or BE22_RS15930)

96. anteisopentadecanoyl-CDPdiacylglycerol-serine O-phosphatidyltransferase (PSSAAI15), EC 2.7.8.8
   CDP-1,2-dianteisopentadecanoylglycerol (12-methyl-tetradecanoyl, anteiso-C15) + L-serine → CMP + H+ + Phosphatidylserine (12-methyl-tetradecanoyl, anteiso-C15)  (cytosol)
   Genes: BE22_RS08255

97. anteisopentadecanoyl-phosphatidylserine decarboxylase (PSDAI15), EC 4.1.1.65
   H+ + Phosphatidylserine (12-methyl-tetradecanoyl, anteiso-C15) → CO2 + Phosphatidylethanolamine (12-methyl-tetradecanoyl, anteiso-C15)  (cytosol)
   Genes: BE22_RS00225

98. anteisoheptadecanoyl-glycerol-3-phosphate O-acyltransferase (G3PATAI17), EC 2.3.1.15
   fa12coa,Anteiso-C17:0 CoA Anteisoheptadecanoyl-CoA + Glycerol 3-phosphate → 1-anteisoheptadecanoyl-sn-glycerol 3-phosphate (14-methyl-hexadecanoyl, anteiso-C17) + CoA  (cytosol)
   Genes: (BE22_RS00825 or WP_001272796.1) or (BE22_RS05675 and BE22_RS17625)

99. anteisoheptadecanoyl-1-acylglycerol-3-phosphate O-acyltransferase (ACOAAGPATAI17), EC 2.3.1.51
   1-anteisoheptadecanoyl-sn-glycerol 3-phosphate (14-methyl-hexadecanoyl, anteiso-C17) + fa12coa,Anteiso-C17:0 CoA Anteisoheptadecanoyl-CoA → CoA + 1,2-dianteisoheptadecanoyl-sn-glycerol 3-phosphate (14-methyl-hexadecanoyl, anteiso-C17)  (cytosol)
   Genes: WP_001412666.1 or BE22_RS05865 or WP_000965712.1

100. anteisoheptadecanoyl-phosphatidate cytidylyltransferase (DASYNAI17), EC 2.7.7.41
   CTP + H+ + 1,2-dianteisoheptadecanoyl-sn-glycerol 3-phosphate (14-methyl-hexadecanoyl, anteiso-C17) → CDP-1,2-dianteisoheptadecanoylglycerol (14-methyl-hexadecanoyl, anteiso-C17) + Diphosphate  (cytosol)
   Genes: WP_000922446.1 or WP_000890958.1 or BE22_RS15530 or BE22_RS23460

101. anteisoheptadecanoyl-CDPdiacylglycerolsn-glycerol-3-phosphate 3-phosphatidyltransferase (PGSAAI17), EC 2.7.8.5
   CDP-1,2-dianteisoheptadecanoylglycerol (14-methyl-hexadecanoyl, anteiso-C17) + Glycerol 3-phosphate → CMP + H+ + Phosphatidylglycerophosphate (14-methyl-hexadecanoyl, anteiso-C17)  (cytosol)
   Genes: WP_001160187.1 or BE22_RS12235 or BE22_RS15535

102. anteisoheptadecanoyl-Phosphatidylglycerophosphate phosphohydrolase (PGPPAI17), EC 3.1.3.27
   H2O + Phosphatidylglycerophosphate (14-methyl-hexadecanoyl, anteiso-C17) → Phosphatidylglycerol (14-methyl-hexadecanoyl, anteiso-C17) + phosphate  (cytosol)
   Genes: (WP_000154043.1 or BE22_RS21860) or (WP_001256538.1 or BE22_RS15930)

103. anteisoheptadecanoyl-CDPdiacylglycerol-serine O-phosphatidyltransferase (PSSAAI17), EC 2.7.8.8
   CDP-1,2-dianteisoheptadecanoylglycerol (14-methyl-hexadecanoyl, anteiso-C17) + L-serine → CMP + H+ + Phosphatidylserine (14-methyl-hexadecanoyl, anteiso-C17)  (cytosol)
   Genes: BE22_RS08255